KBase model GCF_001420855.1: Transport
Organism: Bacillus thuringiensis
88 reactions and 134 genes.
The model file names no subsystems; reactions are grouped by the subsystem or pathway that their identifiers have in BiGG, VMH, KEGG or MetaCyc, so a group may be only a fragment of its pathway.

1. ADNt2r (rxn05318_c0)
   H+ [extracellular space] + Adenosine [extracellular space] <=> H+ [cytosol] + Adenosine [cytosol]
   Genes: AQ980_RS04145

2. L-methionine R-oxide transport via ABC system (rxn05614_c0)
   H2O [cytosol] + ATP [cytosol] + L-methionine R-oxide [extracellular space] => ADP [cytosol] + Phosphate [cytosol] + H+ [cytosol] + L-methionine R-oxide [cytosol]
   Genes: AQ980_RS28685 and AQ980_RS04480 and AQ980_RS04470 and AQ980_RS04475 and AQ980_RS28680 and AQ980_RS00765 and AQ980_RS00775

3. Lead (Pb+2) ABC transporter (rxn10344_c0)
   H2O [cytosol] + ATP [cytosol] + Pb [cytosol] => ADP [cytosol] + Phosphate [cytosol] + H+ [cytosol] + Pb [extracellular space]
   Genes: AQ980_RS11065 and AQ980_RS27850

4. glycine transport in/out via proton symport (rxn05582_c0), EC 2.A.3.1.-
   Glycine [extracellular space] + H+ [extracellular space] <=> Glycine [cytosol] + H+ [cytosol]
   Genes: AQ980_RS26390

5. arsenobetaine transport in via proton symport (rxn05505_c0)
   H+ [extracellular space] + ARSENOBETAINE [extracellular space] <=> H+ [cytosol] + ARSENOBETAINE [cytosol]
   Genes: AQ980_RS03080 and AQ980_RS27370

6. oligopeptide-transporting ATPase (rxn05542_c0), EC 3.6.3.23, 3.A.1.5.-
   H2O [cytosol] + ATP [cytosol] + L-alanylglycine [extracellular space] => ADP [cytosol] + Phosphate [cytosol] + H+ [cytosol] + L-alanylglycine [cytosol]
   Genes: (AQ980_RS25295 and AQ980_RS00535 and AQ980_RS23475) or (AQ980_RS00545 and AQ980_RS25305 and AQ980_RS25755 and AQ980_RS23485 and AQ980_RS18175) or (AQ980_RS25300 and AQ980_RS00540 and AQ980_RS23480) or (AQ980_RS19625 and AQ980_RS25315 and AQ980_RS23465 and AQ980_RS11800 and AQ980_RS31205 and AQ980_RS00700 and AQ980_RS11805 and AQ980_RS20420 and AQ980_RS25565 and AQ980_RS11810 and AQ980_RS00705 and AQ980_RS00580 and AQ980_RS29760 and AQ980_RS15395 and AQ980_RS23495 and AQ980_RS15225)

7. deoxyuridine transport in via proton symport (rxn09685_c0)
   H+ [extracellular space] + Deoxyuridine [extracellular space] <=> H+ [cytosol] + Deoxyuridine [cytosol]
   Genes: AQ980_RS04145

8. Dipeptide transport via ABC system (ala-thr) (rxn05545_c0), EC 3.A.1.5.-
   H2O [cytosol] + ATP [cytosol] + ala-L-Thr-L [extracellular space] => ADP [cytosol] + Phosphate [cytosol] + H+ [cytosol] + ala-L-Thr-L [cytosol]
   Genes: (AQ980_RS25295 and AQ980_RS00535 and AQ980_RS23475) or (AQ980_RS00545 and AQ980_RS25305 and AQ980_RS25755 and AQ980_RS23485 and AQ980_RS18175) or (AQ980_RS25300 and AQ980_RS00540 and AQ980_RS23480) or (AQ980_RS19625 and AQ980_RS23465 and AQ980_RS11800 and AQ980_RS25315 and AQ980_RS31205 and AQ980_RS00700 and AQ980_RS15225 and AQ980_RS11805 and AQ980_RS20420 and AQ980_RS11810 and AQ980_RS00705 and AQ980_RS00580 and AQ980_RS29760 and AQ980_RS15395 and AQ980_RS23495 and AQ980_RS25565)

9. phosphate ABC transporter permease protein (rxn11268_c0)
   PPi [cytosol] + H+ [cytosol] => PPi [extracellular space] + H+ [extracellular space]
   Genes: AQ980_RS22170

10. Dipeptide transport via ABC system (ala-glu) (rxn05541_c0), EC 3.A.1.5.-
   H2O [cytosol] + ATP [cytosol] + ala-L-glu-L [extracellular space] => ADP [cytosol] + Phosphate [cytosol] + H+ [cytosol] + ala-L-glu-L [cytosol]
   Genes: (AQ980_RS25295 and AQ980_RS00535 and AQ980_RS23475) or (AQ980_RS00545 and AQ980_RS25305 and AQ980_RS25755 and AQ980_RS23485 and AQ980_RS18175) or (AQ980_RS25300 and AQ980_RS00540 and AQ980_RS23480) or (AQ980_RS25315 and AQ980_RS11800 and AQ980_RS23465 and AQ980_RS19625 and AQ980_RS31205 and AQ980_RS00700 and AQ980_RS11805 and AQ980_RS20420 and AQ980_RS25565 and AQ980_RS11810 and AQ980_RS00705 and AQ980_RS00580 and AQ980_RS29760 and AQ980_RS15395 and AQ980_RS23495 and AQ980_RS15225)

11. salicin transport via PEP:Pyr PTS (rxn05647_c0)
   Phosphoenolpyruvate [cytosol] + Salicin [extracellular space] <=> Pyruvate [cytosol] + Salicin-6P [cytosol]
   Genes: AQ980_RS09425

12. INSt2r (rxn05316_c0)
   H+ [extracellular space] + Inosine [extracellular space] <=> H+ [cytosol] + Inosine [cytosol]
   Genes: AQ980_RS04145

13. Transport of cytidine, extracellular (rxn05198_c0)
   H+ [extracellular space] + Cytidine [extracellular space] <=> H+ [cytosol] + Cytidine [cytosol]
   Genes: AQ980_RS04145

14. menauinol oxidase (7:2 protons) (rxn10046_c0)
   0.5 O2 [cytosol] + 4 H+ [cytosol] + mql7 [cytosol] => H2O [cytosol] + 4 H+ [extracellular space] + Menaquinone 7 [cytosol]
   Genes: AQ980_RS26350 and AQ980_RS26345 and AQ980_RS26340 and AQ980_RS26355

15. cytochrome-c reductase (menaquinol 7: 3 protons) (rxn10044_c0), EC 1.10.2.2
   H+ [cytosol] + 2 Cytochrome c3+ [cytosol] + mql7 [cytosol] <=> 3 H+ [extracellular space] + 2 Cytochrome c2+ [cytosol] + Menaquinone 7 [cytosol]
   Genes: AQ980_RS21815 and AQ980_RS21820 and AQ980_RS21825

16. cytochrome-c oxidase (H+/e- = 2) (rxn10043_c0), EC 1.9.3.1
   0.5 O2 [cytosol] + 6 H+ [cytosol] + 2 Cytochrome c2+ [cytosol] <=> H2O [cytosol] + 4 H+ [extracellular space] + 2 Cytochrome c3+ [cytosol]
   Genes: AQ980_RS10005 and AQ980_RS30780 and AQ980_RS10015 and AQ980_RS10010 and AQ980_RS10020

17. glycerol-3-phosphate transport in via proton symport (rxn05578_c0)
   H+ [extracellular space] + Glycerol-3-phosphate [extracellular space] <=> H+ [cytosol] + Glycerol-3-phosphate [cytosol]
   Genes: AQ980_RS26825

18. Transport of thymidine, extracellular (rxn05200_c0)
   H+ [extracellular space] + Thymidine [extracellular space] <=> H+ [cytosol] + Thymidine [cytosol]
   Genes: AQ980_RS04145

19. Branched chain amino acid:H+ symporter (Leucine) (rxn05243_c0)
   H+ [extracellular space] + L-Leucine [extracellular space] <=> H+ [cytosol] + L-Leucine [cytosol]
   Genes: AQ980_RS22225 and AQ980_RS25750 and AQ980_RS07030 and AQ980_RS20265 and AQ980_RS26405 and AQ980_RS19510

20. oligopeptide-transporting ATPase (rxn05539_c0), EC 3.6.3.23, 3.A.1.5.-
   H2O [cytosol] + ATP [cytosol] + Cys-Gly [extracellular space] => ADP [cytosol] + Phosphate [cytosol] + H+ [cytosol] + Cys-Gly [cytosol]
   Genes: (AQ980_RS25295 and AQ980_RS00535 and AQ980_RS23475) or (AQ980_RS00545 and AQ980_RS25305 and AQ980_RS25755 and AQ980_RS23485 and AQ980_RS18175) or (AQ980_RS25300 and AQ980_RS00540 and AQ980_RS23480) or (AQ980_RS19625 and AQ980_RS25315 and AQ980_RS23465 and AQ980_RS11800 and AQ980_RS31205 and AQ980_RS00700 and AQ980_RS11805 and AQ980_RS20420 and AQ980_RS25565 and AQ980_RS11810 and AQ980_RS00705 and AQ980_RS00580 and AQ980_RS29760 and AQ980_RS15395 and AQ980_RS23495 and AQ980_RS15225)

21. transport of (r)-3-hydroxybutanoate [extraorganism-cytosol](passive) (rxn12405_c0)
   (R)-3-Hydroxybutanoate [extracellular space] <=> (R)-3-Hydroxybutanoate [cytosol]
   Genes: AQ980_RS18405

22. Ammonia transport via diffusion (rxn05466_c0)
   NH3 [extracellular space] <=> NH3 [cytosol]
   Genes: AQ980_RS23625

23. nickel transport via ABC system (rxn05174_c0), EC 3.6.3.24, 7.2.2.i
   H2O [cytosol] + ATP [cytosol] + Ni2+ [extracellular space] => ADP [cytosol] + Phosphate [cytosol] + H+ [cytosol] + Ni2+ [cytosol]
   Genes: AQ980_RS11555

24. hexanesulfonate transport via ABC system (rxn05585_c0)
   H2O [cytosol] + ATP [cytosol] + hexanesulfonate [extracellular space] => ADP [cytosol] + Phosphate [cytosol] + H+ [cytosol] + hexanesulfonate [cytosol]
   Genes: AQ980_RS15570 and AQ980_RS15575 and AQ980_RS15565

25. oligopeptide-transporting ATPase (rxn05535_c0), EC 3.6.3.23, 3.A.1.5.-
   H2O [cytosol] + ATP [cytosol] + Gly-Met [extracellular space] => ADP [cytosol] + Phosphate [cytosol] + H+ [cytosol] + Gly-Met [cytosol]
   Genes: (AQ980_RS25295 and AQ980_RS00535 and AQ980_RS23475) or (AQ980_RS00545 and AQ980_RS25305 and AQ980_RS25755 and AQ980_RS23485 and AQ980_RS18175) or (AQ980_RS25300 and AQ980_RS00540 and AQ980_RS23480) or (AQ980_RS25315 and AQ980_RS11800 and AQ980_RS23465 and AQ980_RS15225 and AQ980_RS31205 and AQ980_RS00700 and AQ980_RS19625 and AQ980_RS11805 and AQ980_RS20420 and AQ980_RS11810 and AQ980_RS00705 and AQ980_RS00580 and AQ980_RS29760 and AQ980_RS15395 and AQ980_RS23495 and AQ980_RS25565)

26. Proline-specific permease (rxn05564_c0)
   H+ [extracellular space] + GABA [extracellular space] <=> H+ [cytosol] + GABA [cytosol]
   Genes: AQ980_RS11095

27. cytochrome oxidase bo3 (ubiquinol-8: 2.5 protons) (rxn10113_c0)
   0.5 O2 [cytosol] + 2.5 H+ [cytosol] + Ubiquinol-8 [cytosol] => H2O [cytosol] + 2.5 H+ [extracellular space] + Ubiquinone-8 [cytosol]
   Genes: (AQ980_RS03160 and AQ980_RS09830 and AQ980_RS20135 and AQ980_RS20140 and AQ980_RS05745 and AQ980_RS03155 and AQ980_RS05750) or AQ980_RS07190 or (AQ980_RS20125 and AQ980_RS20130)

28. Transport of deoxyadenosine, extracellular (rxn05317_c0)
   H+ [extracellular space] + Deoxyadenosine [extracellular space] <=> H+ [cytosol] + Deoxyadenosine [cytosol]
   Genes: AQ980_RS04145

29. oligopeptide-transporting ATPase (rxn05533_c0), EC 3.6.3.23, 3.A.1.5.-
   H2O [cytosol] + ATP [cytosol] + ala-L-asp-L [extracellular space] => ADP [cytosol] + Phosphate [cytosol] + H+ [cytosol] + ala-L-asp-L [cytosol]
   Genes: (AQ980_RS25295 and AQ980_RS00535 and AQ980_RS23475) or (AQ980_RS00545 and AQ980_RS25305 and AQ980_RS25755 and AQ980_RS23485 and AQ980_RS18175) or (AQ980_RS25300 and AQ980_RS00540 and AQ980_RS23480) or (AQ980_RS19625 and AQ980_RS23465 and AQ980_RS11800 and AQ980_RS25315 and AQ980_RS15225 and AQ980_RS00700 and AQ980_RS31205 and AQ980_RS11805 and AQ980_RS20420 and AQ980_RS11810 and AQ980_RS00705 and AQ980_RS00580 and AQ980_RS29760 and AQ980_RS15395 and AQ980_RS23495 and AQ980_RS25565)

30. Transport of deoxycytidine, extracellular (rxn05205_c0)
   H+ [extracellular space] + Deoxycytidine [extracellular space] <=> H+ [cytosol] + Deoxycytidine [cytosol]
   Genes: AQ980_RS04145

31. Branched chain amino acid:H+ symporter (Isoleucine) (rxn05244_c0)
   H+ [extracellular space] + L-Isoleucine [extracellular space] <=> H+ [cytosol] + L-Isoleucine [cytosol]
   Genes: AQ980_RS22225 and AQ980_RS25750 and AQ980_RS07030 and AQ980_RS20265 and AQ980_RS26405 and AQ980_RS19510

32. Gly-Phe ABC transporters (rxn12850_c0), EC 3.A.1.5.-
   H2O [cytosol] + ATP [cytosol] + Gly-Phe [extracellular space] => ADP [cytosol] + Phosphate [cytosol] + H+ [cytosol] + Gly-Phe [cytosol]
   Genes: (AQ980_RS25295 and AQ980_RS00535 and AQ980_RS23475) or (AQ980_RS00545 and AQ980_RS25305 and AQ980_RS25755 and AQ980_RS23485 and AQ980_RS18175) or (AQ980_RS25300 and AQ980_RS00540 and AQ980_RS23480) or (AQ980_RS25315 and AQ980_RS23465 and AQ980_RS11800 and AQ980_RS15225 and AQ980_RS31205 and AQ980_RS19625 and AQ980_RS00700 and AQ980_RS11805 and AQ980_RS20420 and AQ980_RS11810 and AQ980_RS00705 and AQ980_RS00580 and AQ980_RS29760 and AQ980_RS15395 and AQ980_RS23495 and AQ980_RS25565)

33. D-serine transport via proton symport (rxn05649_c0), EC 2.A.3.1.-
   H+ [extracellular space] + D-Serine [extracellular space] <=> H+ [cytosol] + D-Serine [cytosol]
   Genes: AQ980_RS26390

34. ARGt2 (rxn05303_c0)
   L-Arginine [extracellular space] + H+ [extracellular space] <=> L-Arginine [cytosol] + H+ [cytosol]
   Genes: AQ980_RS26895 and AQ980_RS27745 and AQ980_RS15885 and AQ980_RS26335

35. SERt2 (rxn05307_c0), EC 2.A.42.-.-
   L-Serine [extracellular space] + H+ [extracellular space] <=> L-Serine [cytosol] + H+ [cytosol]
   Genes: AQ980_RS26390 or (AQ980_RS12810 and AQ980_RS13475)

36. ferrichrome transport via ABC system (rxn05188_c0)
   H2O [cytosol] + ATP [cytosol] + Ferrichrome [extracellular space] => ADP [cytosol] + Phosphate [cytosol] + H+ [cytosol] + Ferrichrome [cytosol]
   Genes: AQ980_RS02330 and AQ980_RS28215 and AQ980_RS12520

37. Aspartate-H+ symport (rxn05217_c0)
   L-Aspartate [extracellular space] + H+ [extracellular space] <=> L-Aspartate [cytosol] + H+ [cytosol]
   Genes: AQ980_RS22270 and AQ980_RS20705

38. Butyro-betaine ABC transport (rxn05193_c0)
   H2O [cytosol] + ATP [cytosol] + Butyro-betaine [extracellular space] => ADP [cytosol] + Phosphate [cytosol] + H+ [cytosol] + Butyro-betaine [cytosol]
   Genes: AQ980_RS14915 and AQ980_RS18120 and AQ980_RS18115 and AQ980_RS14905 and AQ980_RS14910

39. Gly-Cys ABC transporters (rxn12848_c0), EC 3.A.1.5.-
   H2O [cytosol] + ATP [cytosol] + Gly-Cys [extracellular space] => ADP [cytosol] + Phosphate [cytosol] + H+ [cytosol] + Gly-Cys [cytosol]
   Genes: (AQ980_RS25295 and AQ980_RS00535 and AQ980_RS23475) or (AQ980_RS00545 and AQ980_RS25305 and AQ980_RS25755 and AQ980_RS23485 and AQ980_RS18175) or (AQ980_RS25300 and AQ980_RS00540 and AQ980_RS23480) or (AQ980_RS25315 and AQ980_RS23465 and AQ980_RS11800 and AQ980_RS15225 and AQ980_RS31205 and AQ980_RS19625 and AQ980_RS00700 and AQ980_RS11805 and AQ980_RS20420 and AQ980_RS11810 and AQ980_RS00705 and AQ980_RS00580 and AQ980_RS29760 and AQ980_RS15395 and AQ980_RS23495 and AQ980_RS25565)

40. deoxyguanosine transport in via proton symport (rxn09688_c0)
   H+ [extracellular space] + Deoxyguanosine [extracellular space] <=> H+ [cytosol] + Deoxyguanosine [cytosol]
   Genes: AQ980_RS04145

41. Xanthine ion-coupled transport (rxn05202_c0), EC 2.A.40.-.-
   H+ [extracellular space] + XAN [extracellular space] <=> H+ [cytosol] + XAN [cytosol]
   Genes: AQ980_RS21590 and AQ980_RS02265 and AQ980_RS07270

42. oligopeptide-transporting ATPase (rxn05547_c0), EC 3.6.3.23, 3.A.1.5.-
   H2O [cytosol] + ATP [cytosol] + Gly-Gln [extracellular space] => ADP [cytosol] + Phosphate [cytosol] + H+ [cytosol] + Gly-Gln [cytosol]
   Genes: (AQ980_RS25295 and AQ980_RS00535 and AQ980_RS23475) or (AQ980_RS00545 and AQ980_RS25305 and AQ980_RS25755 and AQ980_RS23485 and AQ980_RS18175) or (AQ980_RS25300 and AQ980_RS00540 and AQ980_RS23480) or (AQ980_RS25315 and AQ980_RS11800 and AQ980_RS23465 and AQ980_RS15225 and AQ980_RS31205 and AQ980_RS00700 and AQ980_RS19625 and AQ980_RS11805 and AQ980_RS20420 and AQ980_RS11810 and AQ980_RS00705 and AQ980_RS00580 and AQ980_RS29760 and AQ980_RS15395 and AQ980_RS23495 and AQ980_RS25565)

43. riboflavin transport in via proton symport (rxn05645_c0)
   H+ [extracellular space] + Riboflavin [extracellular space] <=> H+ [cytosol] + Riboflavin [cytosol]
   Genes: AQ980_RS22030

44. deoxyinosine transport in via proton symport (rxn09687_c0)
   H+ [extracellular space] + Deoxyinosine [extracellular space] <=> H+ [cytosol] + Deoxyinosine [cytosol]
   Genes: AQ980_RS04145

45. iron (III) dicitrate transport via ABC system (rxn05557_c0)
   H2O [cytosol] + ATP [cytosol] + 2 Citrate [extracellular space] + fe3 [extracellular space] => ADP [cytosol] + Phosphate [cytosol] + H+ [cytosol] + 2 Citrate [cytosol] + fe3 [cytosol]
   Genes: AQ980_RS12525 and AQ980_RS18240

46. D-alanine transport via proton symport (rxn05494_c0), EC 2.A.3.1.-
   H+ [extracellular space] + D-Alanine [extracellular space] <=> H+ [cytosol] + D-Alanine [cytosol]
   Genes: AQ980_RS26390 or AQ980_RS26390

47. monosaccharide-transporting ATPase (rxn05549_c0), EC 3.6.3.17
   H2O [cytosol] + ATP [cytosol] + Thyminose [extracellular space] => ADP [cytosol] + Phosphate [cytosol] + H+ [cytosol] + Thyminose [cytosol]
   Genes: AQ980_RS26795 and AQ980_RS26790 and AQ980_RS26800 and AQ980_RS26785

48. Arsenate transporter (rxn05506_c0)
   Arsenate [cytosol] => Arsenate [extracellular space]
   Genes: AQ980_RS12540 and AQ980_RS05155 and AQ980_RS03150

49. Inorganic phosphate transporter (rxn05312_c0), EC 2.A.20.-.-
   Phosphate [cytosol] + H+ [cytosol] => Phosphate [extracellular space] + H+ [extracellular space]
   Genes: AQ980_RS22170

50. Alanine-Sodium symporter (rxn05215_c0)
   L-Alanine [extracellular space] + Na+ [extracellular space] <=> L-Alanine [cytosol] + Na+ [cytosol]
   Genes: AQ980_RS04120 and AQ980_RS04190 and AQ980_RS15140 and AQ980_RS04125 and AQ980_RS26925

51. ZN2t4 (rxn05315_c0)
   Zn2+ [cytosol] + H+ [extracellular space] + K+ [extracellular space] <=> Zn2+ [extracellular space] + H+ [cytosol] + K+ [cytosol]
   Genes: AQ980_RS20895

52. Gly-Try ABC transporters (rxn12851_c0), EC 3.A.1.5.-
   H2O [cytosol] + ATP [cytosol] + Gly-Tyr [extracellular space] => ADP [cytosol] + Phosphate [cytosol] + H+ [cytosol] + Gly-Tyr [cytosol]
   Genes: (AQ980_RS25295 and AQ980_RS00535 and AQ980_RS23475) or (AQ980_RS00545 and AQ980_RS25305 and AQ980_RS25755 and AQ980_RS23485 and AQ980_RS18175) or (AQ980_RS25300 and AQ980_RS00540 and AQ980_RS23480) or (AQ980_RS25315 and AQ980_RS11800 and AQ980_RS23465 and AQ980_RS15225 and AQ980_RS31205 and AQ980_RS19625 and AQ980_RS00700 and AQ980_RS11805 and AQ980_RS20420 and AQ980_RS11810 and AQ980_RS00705 and AQ980_RS00580 and AQ980_RS29760 and AQ980_RS15395 and AQ980_RS23495 and AQ980_RS25565)

53. Proton sodium antiport (rxn05209_c0)
   H+ [cytosol] + Na+ [extracellular space] <=> H+ [extracellular space] + Na+ [cytosol]
   Genes: (AQ980_RS04200 and AQ980_RS06030 and AQ980_RS25670) or AQ980_RS26360 or AQ980_RS26360

54. Glycine betaine transport via proton symport, reversible (rxn05579_c0), EC 2.A.1.6.-
   H+ [extracellular space] + BET [extracellular space] <=> H+ [cytosol] + BET [cytosol]
   Genes: AQ980_RS03080 and AQ980_RS27370

55. cobalt transport in/out via permease (no H+) (rxn10474_c0)
   Co2+ [cytosol] <=> Co2+ [extracellular space]
   Genes: AQ980_RS19580 and AQ980_RS09245 and AQ980_RS16620

56. arsenobetaine transport in via ABC system (rxn05504_c0)
   H2O [cytosol] + ATP [cytosol] + ARSENOBETAINE [extracellular space] => ADP [cytosol] + Phosphate [cytosol] + H+ [cytosol] + ARSENOBETAINE [cytosol]
   Genes: AQ980_RS14915 and AQ980_RS18120 and AQ980_RS18115 and AQ980_RS14905 and AQ980_RS14910

57. L-methionine S-oxide transport via ABC system (rxn05613_c0)
   H2O [cytosol] + ATP [cytosol] + L-Methionine S-oxide [extracellular space] => ADP [cytosol] + Phosphate [cytosol] + H+ [cytosol] + L-Methionine S-oxide [cytosol]
   Genes: AQ980_RS28685 and AQ980_RS04480 and AQ980_RS04470 and AQ980_RS04475 and AQ980_RS28680 and AQ980_RS00765 and AQ980_RS00775

58. chlorideion transport out via diffusion (rxn10473_c0)
   Cl- [cytosol] <=> Cl- [extracellular space]
   Genes: AQ980_RS02205

59. oligopeptide-transporting ATPase (rxn05544_c0), EC 3.6.3.23, 3.A.1.5.-
   H2O [cytosol] + ATP [cytosol] + Ala-Leu [extracellular space] => ADP [cytosol] + Phosphate [cytosol] + H+ [cytosol] + Ala-Leu [cytosol]
   Genes: (AQ980_RS25295 and AQ980_RS00535 and AQ980_RS23475) or (AQ980_RS00545 and AQ980_RS25305 and AQ980_RS25755 and AQ980_RS23485 and AQ980_RS18175) or (AQ980_RS25300 and AQ980_RS00540 and AQ980_RS23480) or (AQ980_RS19625 and AQ980_RS25315 and AQ980_RS11800 and AQ980_RS23465 and AQ980_RS31205 and AQ980_RS00700 and AQ980_RS11805 and AQ980_RS20420 and AQ980_RS25565 and AQ980_RS11810 and AQ980_RS00705 and AQ980_RS00580 and AQ980_RS29760 and AQ980_RS15395 and AQ980_RS23495 and AQ980_RS15225)

60. cadminum transport out via antiport (rxn05517_c0)
   H+ [extracellular space] + K+ [extracellular space] + Cd2+ [cytosol] <=> H+ [cytosol] + K+ [cytosol] + Cd2+ [extracellular space]
   Genes: AQ980_RS20895

61. cysteate transport via ABC system (rxn05599_c0)
   H2O [cytosol] + ATP [cytosol] + L-Cysteate [extracellular space] => ADP [cytosol] + Phosphate [cytosol] + H+ [cytosol] + L-Cysteate [cytosol]
   Genes: AQ980_RS15570 and AQ980_RS15575 and AQ980_RS15565

62. oligopeptide-transporting ATPase (rxn05537_c0), EC 3.6.3.23
   H2O [cytosol] + ATP [cytosol] + gly-asp-L [extracellular space] => ADP [cytosol] + Phosphate [cytosol] + H+ [cytosol] + gly-asp-L [cytosol]
   Genes: (AQ980_RS25295 and AQ980_RS00535 and AQ980_RS23475) or (AQ980_RS00545 and AQ980_RS25305 and AQ980_RS25755 and AQ980_RS23485 and AQ980_RS18175) or (AQ980_RS25300 and AQ980_RS00540 and AQ980_RS23480) or (AQ980_RS25315 and AQ980_RS11800 and AQ980_RS23465 and AQ980_RS19625 and AQ980_RS31205 and AQ980_RS00700 and AQ980_RS11805 and AQ980_RS20420 and AQ980_RS25565 and AQ980_RS11810 and AQ980_RS00705 and AQ980_RS00580 and AQ980_RS29760 and AQ980_RS15395 and AQ980_RS23495 and AQ980_RS15225)

63. Fe(III)dicitrate-ABC transport (rxn05189_c0), EC 3.6.3.34, 7.2.2.r
   H2O [cytosol] + ATP [cytosol] + Fe(III)dicitrate [extracellular space] => ADP [cytosol] + Phosphate [cytosol] + H+ [cytosol] + Fe(III)dicitrate [cytosol]
   Genes: AQ980_RS12525 and AQ980_RS18240

64. nitrate transport in via proton symport (rxn05627_c0)
   H+ [extracellular space] + Nitrate [extracellular space] <=> H+ [cytosol] + Nitrate [cytosol]
   Genes: AQ980_RS18775

65. MOPS transport via ABC system (rxn05620_c0)
   H2O [cytosol] + ATP [cytosol] + MOPS [extracellular space] => ADP [cytosol] + Phosphate [cytosol] + H+ [cytosol] + MOPS [cytosol]
   Genes: AQ980_RS15570 and AQ980_RS15575 and AQ980_RS15565

66. Hypoxanthine ion-coupled transport (rxn05201_c0)
   H+ [extracellular space] + HYXN [extracellular space] <=> H+ [cytosol] + HYXN [cytosol]
   Genes: AQ980_RS26385 and AQ980_RS25995

67. Dipeptide transport via ABC system (gly-pro-L) (rxn05538_c0), EC 3.A.1.5.-
   H2O [cytosol] + ATP [cytosol] + gly-pro-L [extracellular space] => ADP [cytosol] + Phosphate [cytosol] + H+ [cytosol] + gly-pro-L [cytosol]
   Genes: (AQ980_RS25295 and AQ980_RS00535 and AQ980_RS23475) or (AQ980_RS00545 and AQ980_RS25305 and AQ980_RS25755 and AQ980_RS23485 and AQ980_RS18175) or (AQ980_RS25300 and AQ980_RS00540 and AQ980_RS23480) or (AQ980_RS19625 and AQ980_RS25315 and AQ980_RS11800 and AQ980_RS23465 and AQ980_RS31205 and AQ980_RS00700 and AQ980_RS11805 and AQ980_RS20420 and AQ980_RS25565 and AQ980_RS11810 and AQ980_RS00705 and AQ980_RS00580 and AQ980_RS29760 and AQ980_RS15395 and AQ980_RS23495 and AQ980_RS15225)

68. sulfate transport in via proton symport (rxn05651_c0), EC 2.A.53.-.-
   Sulfate [extracellular space] + H+ [extracellular space] <=> Sulfate [cytosol] + H+ [cytosol]
   Genes: AQ980_RS26845 and AQ980_RS30250 and AQ980_RS29975 and AQ980_RS25395 and AQ980_RS31075

69. D-ribose transport out via ABC system (rxn05644_c0), EC 3.A.1.2.-
   H2O [cytosol] + ATP [cytosol] + D-Ribose [cytosol] => ADP [cytosol] + Phosphate [cytosol] + H+ [cytosol] + D-Ribose [extracellular space]
   Genes: AQ980_RS26800 and AQ980_RS26790 and AQ980_RS26785 and AQ980_RS26795

70. Gly-Leu ABC transporters (rxn12849_c0), EC 3.A.1.5.-
   H2O [cytosol] + ATP [cytosol] + Gly-Leu [extracellular space] => ADP [cytosol] + Phosphate [cytosol] + H+ [cytosol] + Gly-Leu [cytosol]
   Genes: (AQ980_RS25295 and AQ980_RS00535 and AQ980_RS23475) or (AQ980_RS00545 and AQ980_RS25305 and AQ980_RS25755 and AQ980_RS23485 and AQ980_RS18175) or (AQ980_RS25300 and AQ980_RS00540 and AQ980_RS23480) or (AQ980_RS19625 and AQ980_RS25315 and AQ980_RS11800 and AQ980_RS23465 and AQ980_RS31205 and AQ980_RS00700 and AQ980_RS11805 and AQ980_RS20420 and AQ980_RS25565 and AQ980_RS11810 and AQ980_RS00705 and AQ980_RS00580 and AQ980_RS29760 and AQ980_RS15395 and AQ980_RS23495 and AQ980_RS15225)

71. Biotin ABC transporter (rxn05223_c0)
   H2O [cytosol] + ATP [cytosol] + BIOT [extracellular space] => ADP [cytosol] + Phosphate [cytosol] + H+ [cytosol] + BIOT [cytosol]
   Genes: AQ980_RS05115 and AQ980_RS11590

72. O2 transport via diffusion (rxn05468_c0)
   O2 [extracellular space] <=> O2 [cytosol]

73. choline transport via proton symport (rxn09692_c0)
   H+ [extracellular space] + Choline [extracellular space] <=> H+ [cytosol] + Choline [cytosol]
   Genes: AQ980_RS02025

74. Dipeptide transport via ABC system (gly-glu) (rxn05534_c0)
   H2O [cytosol] + ATP [cytosol] + gly-glu-L [extracellular space] => ADP [cytosol] + Phosphate [cytosol] + H+ [cytosol] + gly-glu-L [cytosol]
   Genes: (AQ980_RS25295 and AQ980_RS00535 and AQ980_RS23475) or (AQ980_RS00545 and AQ980_RS25305 and AQ980_RS25755 and AQ980_RS23485 and AQ980_RS18175) or (AQ980_RS25300 and AQ980_RS00540 and AQ980_RS23480) or (AQ980_RS19625 and AQ980_RS11800 and AQ980_RS23465 and AQ980_RS15225 and AQ980_RS31205 and AQ980_RS00700 and AQ980_RS25315 and AQ980_RS11805 and AQ980_RS20420 and AQ980_RS11810 and AQ980_RS00705 and AQ980_RS00580 and AQ980_RS29760 and AQ980_RS15395 and AQ980_RS23495 and AQ980_RS25565)

75. L-valine transport in via proton symport (rxn05669_c0)
   H+ [extracellular space] + L-Valine [extracellular space] <=> H+ [cytosol] + L-Valine [cytosol]
   Genes: AQ980_RS22225 and AQ980_RS25750 and AQ980_RS07030 and AQ980_RS20265 and AQ980_RS26405 and AQ980_RS19510

76. oligopeptide-transporting ATPase (rxn05540_c0), EC 3.6.3.23, 3.A.1.5.-
   H2O [cytosol] + ATP [cytosol] + Ala-Gln [extracellular space] => ADP [cytosol] + Phosphate [cytosol] + H+ [cytosol] + Ala-Gln [cytosol]
   Genes: (AQ980_RS25295 and AQ980_RS00535 and AQ980_RS23475) or (AQ980_RS00545 and AQ980_RS25305 and AQ980_RS25755 and AQ980_RS23485 and AQ980_RS18175) or (AQ980_RS25300 and AQ980_RS00540 and AQ980_RS23480) or (AQ980_RS19625 and AQ980_RS11800 and AQ980_RS23465 and AQ980_RS25315 and AQ980_RS15225 and AQ980_RS00700 and AQ980_RS31205 and AQ980_RS11805 and AQ980_RS20420 and AQ980_RS11810 and AQ980_RS00705 and AQ980_RS00580 and AQ980_RS29760 and AQ980_RS15395 and AQ980_RS23495 and AQ980_RS25565)

77. Uracil permease (rxn05197_c0), EC 2.A.40.-.-
   H+ [extracellular space] + Uracil [extracellular space] <=> H+ [cytosol] + Uracil [cytosol]
   Genes: AQ980_RS10275

78. Dipeptide transport via ABC system (met-ala) (rxn05536_c0), EC 3.A.1.5.-
   H2O [cytosol] + ATP [cytosol] + met-L-ala-L [extracellular space] => ADP [cytosol] + Phosphate [cytosol] + H+ [cytosol] + met-L-ala-L [cytosol]
   Genes: (AQ980_RS25295 and AQ980_RS00535 and AQ980_RS23475) or (AQ980_RS00545 and AQ980_RS25305 and AQ980_RS25755 and AQ980_RS23485 and AQ980_RS18175) or (AQ980_RS25300 and AQ980_RS00540 and AQ980_RS23480) or (AQ980_RS19625 and AQ980_RS23465 and AQ980_RS11800 and AQ980_RS15225 and AQ980_RS25315 and AQ980_RS00700 and AQ980_RS31205 and AQ980_RS11805 and AQ980_RS20420 and AQ980_RS11810 and AQ980_RS00705 and AQ980_RS00580 and AQ980_RS29760 and AQ980_RS15395 and AQ980_RS23495 and AQ980_RS25565)

79. Dipeptide transport via ABC system (gly-asn) (rxn05546_c0), EC 3.A.1.5.-
   H2O [cytosol] + ATP [cytosol] + gly-asn-L [extracellular space] => ADP [cytosol] + Phosphate [cytosol] + H+ [cytosol] + gly-asn-L [cytosol]
   Genes: (AQ980_RS25295 and AQ980_RS00535 and AQ980_RS23475) or (AQ980_RS00545 and AQ980_RS25305 and AQ980_RS25755 and AQ980_RS23485 and AQ980_RS18175) or (AQ980_RS25300 and AQ980_RS00540 and AQ980_RS23480) or (AQ980_RS19625 and AQ980_RS25315 and AQ980_RS11800 and AQ980_RS23465 and AQ980_RS31205 and AQ980_RS00700 and AQ980_RS11805 and AQ980_RS20420 and AQ980_RS25565 and AQ980_RS11810 and AQ980_RS00705 and AQ980_RS00580 and AQ980_RS29760 and AQ980_RS15395 and AQ980_RS23495 and AQ980_RS15225)

80. oligopeptide-transporting ATPase (rxn05543_c0), EC 3.6.3.23, 3.A.1.5.-
   H2O [cytosol] + ATP [cytosol] + Ala-His [extracellular space] => ADP [cytosol] + Phosphate [cytosol] + H+ [cytosol] + Ala-His [cytosol]
   Genes: (AQ980_RS25295 and AQ980_RS00535 and AQ980_RS23475) or (AQ980_RS00545 and AQ980_RS25305 and AQ980_RS25755 and AQ980_RS23485 and AQ980_RS18175) or (AQ980_RS25300 and AQ980_RS00540 and AQ980_RS23480) or (AQ980_RS25315 and AQ980_RS23465 and AQ980_RS11800 and AQ980_RS19625 and AQ980_RS31205 and AQ980_RS00700 and AQ980_RS11805 and AQ980_RS20420 and AQ980_RS25565 and AQ980_RS11810 and AQ980_RS00705 and AQ980_RS00580 and AQ980_RS29760 and AQ980_RS15395 and AQ980_RS23495 and AQ980_RS15225)

81. CO2 transporter via diffusion (rxn05467_c0)
   CO2 [extracellular space] <=> CO2 [cytosol]

82. transport of 4-hydroxybenzyl alcohol [extraorganism-cytosol](passive) (rxn12376_c0)
   4-Hydroxy-benzylalcohol [cytosol] => 4-Hydroxy-benzylalcohol [extracellular space]

83. Copper transport via ABC system (rxn10481_c0)
   H2O [cytosol] + ATP [cytosol] + Cu2+ [extracellular space] => ADP [cytosol] + Phosphate [cytosol] + Cu2+ [cytosol] + H+ [cytosol]
   Genes: AQ980_RS11065 and AQ980_RS27850

84. Copper-transporting ATPase (rxn05528_c0), EC 3.6.3.-, 3.6.3.4, 3.A.3.-.-
   H2O [cytosol] + ATP [cytosol] + Cu2+ [cytosol] => ADP [cytosol] + Phosphate [cytosol] + Cu2+ [extracellular space] + H+ [cytosol]
   Genes: AQ980_RS11065 and AQ980_RS27850

85. Mg2+-importing ATPase (rxn10571_c0), EC 3.6.3.2, 7.2.2.m
   H2O [cytosol] + ATP [cytosol] + Mg [extracellular space] => ADP [cytosol] + Phosphate [cytosol] + H+ [cytosol] + Mg [cytosol]

86. magnesium transport in/out via permease (no H+) (rxn05616_c0), EC 1.A.35.-.-
   Mg [cytosol] <=> Mg [extracellular space]
   Genes: AQ980_RS16620 and AQ980_RS09245 and AQ980_RS19580

87. EX_pro_L_e (rxn10945_c0)
   L-Proline [cytosol] <=> L-Proline [extracellular space]
   Genes: AQ980_RS15990

88. L-proline transport in via proton symport (rxn05638_c0)
   H+ [extracellular space] + L-Proline [extracellular space] <=> H+ [cytosol] + L-Proline [cytosol]
   Genes: AQ980_RS15990